A KEGG organism pathway
Organism: Sphingobium sp. CAP-1 (Prokaryotes > Bacteria > Alphaproteobacteria > Sphingobium)
The steps and any description are KEGG's general ones. This genome's genes are matched to them by orthology.
Only part of this genome's gene assignments is listed here.

[Reactions]
* 3-Methyl-2-oxobutanoic acid => 2-Dehydropantoate. 5,10-Methylenetetrahydrofolate + 3-Methyl-2-oxobutanoic acid + H2O <=> Tetrahydrofolate + 2-Dehydropantoate (R01226, EC 2.1.2.11). Catalysed by 3-methyl-2-oxobutanoate hydroxymethyltransferase: panB (GL174_07905).
* Pantetheine 4'-phosphate <=> Dephospho-CoA. ATP + Pantetheine 4'-phosphate <=> Diphosphate + Dephospho-CoA (R03035, EC 2.7.7.3). Catalysed by pantetheine-phosphate adenylyltransferase: coaD (GL174_07130).
* 3-Aminopropanal => beta-Alanine. 3-Aminopropanal + NAD+ + H2O <=> beta-Alanine + NADH + H+ (R00904, EC 1.2.1.3). Catalysed by aldehyde dehydrogenase (NAD+): GL174_18265.
* Pantetheine 4'-phosphate <=> Dephospho-CoA. Dephospho-CoA + H2O <=> Pantetheine 4'-phosphate + AMP (R03036, EC 3.6.1.9). Catalysed by nucleoside triphosphate diphosphatase: mazG (GL174_05090).
* Pyruvate => (S)-2-Acetolactate. (S)-2-Acetolactate + CO2 <=> 2 Pyruvate (R00226, EC 2.2.1.6). Catalysed by acetolactate synthase I/III small subunit: ilvN (GL174_16455).
* (S)-2-Acetolactate => (R)-2,3-Dihydroxy-3-methylbutanoate. (R)-2,3-Dihydroxy-3-methylbutanoate + NADP+ <=> (S)-2-Acetolactate + NADPH + H+ (R04439, EC 1.1.1.86). Catalysed by ketol-acid reductoisomerase: ilvC (GL174_16460).
* (R)-2,3-Dihydroxy-3-methylbutanoate => 3-Methyl-2-oxobutanoic acid. (R)-2,3-Dihydroxy-3-methylbutanoate <=> 3-Methyl-2-oxobutanoic acid + H2O (R04441, EC 4.2.1.9). Catalysed by dihydroxy-acid dehydratase: ilvD (GL174_18000).

The pathway described above: Pantothenate and CoA biosynthesis - Sphingobium sp. CAP-1
KEGG pathway spca00770
Class: Metabolism > Metabolism of cofactors and vitamins

[Modules complete in this genome]
* Valine/isoleucine biosynthesis, pyruvate => valine / 2-oxobutanoate => isoleucine (M00019)
* Coenzyme A biosynthesis, pantothenate => CoA (M00120)
